626940.1115 (emmamglass/ProbioticsAndWomensHealth): Glutathione metabolism
Organism: Phascolarctobacterium succinatutens
6 reactions and 6 genes.
The model file names no subsystems; reactions are grouped by the subsystem or pathway that their identifiers have in BiGG, VMH, KEGG or MetaCyc, so a group may be only a fragment of its pathway.
The model names genes by KEGG entries, such as afn:Acfer_2041. These are probably homologs, not this organism's own genes.

- R-S-Glutathione + H2O ⇌ R-S-Cysteinylglycine + L-Glutamate in the cytosol. (5-Glutamyl)-peptide:amino-acid 5-glutamyltransferase (EC 2.3.2.2), encoded by afn:Acfer_2041.
- H2O + GSH ⇌ L-Glutamate + Cys-Gly in the cytosol. Glutathione Gamma-Glutamylaminopeptidase (EC 2.3.2.2, 3.4.19.13), encoded by afn:Acfer_2041.
- Cys-Gly + H2O ⇌ Glycine + L-Cysteine in the cytosol. L-cysteinylglycine dipeptidase (EC 3.4.11.1, 3.4.11.2, 3.4.11.23), encoded by cst:CLOST_1912 or pfac:PFJ30894_01688 or tav:G4V39_07670.
- R-S-Cysteinylglycine + H2O ⇌ R-S-Alanine + Glycine in the cytosol. Cytosol Aminopeptidase (EC 3.4.11.1, 3.4.11.2, 3.4.11.23), encoded by cst:CLOST_1912 or pfac:PFJ30894_01688 or tav:G4V39_07670.
- L-Amino acid + GSH ⇌ (5-L-Glutamyl)-L-amino acid + Cys-Gly in the cytosol. Glutathione:L-Amino-Acid 5-Glutamyltransferase (EC 2.3.2.2), encoded by afn:Acfer_2041.
- Cadaverine + S-Adenosylmethioninamine ⇌ Aminopropylcadaverine + H+ + 5-Methylthioadenosine in the cytosol. S-adenosylmethioninamine:cadaverine 3-aminopropyltransferase (EC 2.5.1.16), encoded by dat:HRM2_06250 or rix:RO1_05610.

Genes: cst:CLOST_1912, pfac:PFJ30894_01688, tav:G4V39_07670, afn:Acfer_2041, dat:HRM2_06250, rix:RO1_05610